Glycine, serine, alanine, and threonine metabolism in Collinsella stercoris DSM 13279
Subsystem of AGORA 1.03 Collinsella stercoris DSM 13279, a genome-scale metabolic model of Collinsella stercoris DSM 13279. It holds 12 reactions and 14 genes.

1. L-2-amino-3-oxobutanoate decarboxylation (spontaneous), EC 1.1.1.381
   L-2-amino-3-oxobutanoic acid + H+ → ammonioacetone + CO2  (cytosol)

2. aspartate kinase, irreversible
   L-aspartate(1-) + ATP → 4-Phospho-L-aspartate + ADP  (cytosol)
   Genes: 445975.6.peg.100

3. aspartate-semialdehyde dehydrogenase, EC 1.2.1.11
   L-Aspartate 4-semialdehyde + NADP+ + phosphate ⇌ 4-Phospho-L-aspartate + H+ + NADPH  (cytosol)
   Genes: 445975.6.peg.101

4. Choline sulfate sulfohydrolase, EC 3.1.6.6
   Choline sulfate + H2O → Choline + H+ + sulfate  (cytosol)
   Genes: 445975.6.peg.1308 or 445975.6.peg.1324 or 445975.6.peg.152

5. homoserine dehydrogenase (NADH)
   L-homoserine + NAD+ ⇌ L-Aspartate 4-semialdehyde + H+ + NADH  (cytosol)
   Genes: 445975.6.peg.840

6. homoserine dehydrogenase (NADPH), EC 1.1.1.3
   L-homoserine + NADP+ ⇌ L-Aspartate 4-semialdehyde + H+ + NADPH  (cytosol)
   Genes: 445975.6.peg.840

7. homoserine kinase, EC 2.7.1.39
   ATP + L-homoserine → ADP + H+ + O-phosphonato-L-homoserine(2-)  (cytosol)
   Genes: 445975.6.peg.335 or 445975.6.peg.791 or 445975.6.peg.98

8. Threonine Synthase, EC 4.2.3.1
   H2O + O-phosphonato-L-homoserine(2-) → phosphate + L-threonine  (cytosol)
   Genes: 445975.6.peg.99

9. 3-Phospho-D-glycerateNAD+ 2-oxidoreductase
   3-Phospho-D-glycerate + NAD+ ⇌ 3-phosphonatooxypyruvate(3-) + H+ + NADH  (cytosol)
   Genes: 445975.6.peg.517

10. Phosphoserine Transaminase, EC 2.6.1.52
   3-phosphonatooxypyruvate(3-) + L-glutamate(1-) → 2-Oxoglutarate + O-Phospho-L-serine  (cytosol)
   Genes: 445975.6.peg.518

11. Phosphoserine Phosphatase (L-Serine), EC 3.1.3.3
   H2O + O-Phospho-L-serine → phosphate + L-serine  (cytosol)

12. Glycine Hydroxymethyltransferase, Reversible, EC 2.1.2.1
   L-serine + 5,6,7,8-Tetrahydrofolate ⇌ Glycine + H2O + 5,10-Methylenetetrahydrofolate  (cytosol)
   Genes: 445975.6.peg.1716 and 445975.6.peg.1717

Genes: 445975.6.peg.101, 445975.6.peg.100, 445975.6.peg.1308, 445975.6.peg.1324, 445975.6.peg.152, 445975.6.peg.1716, 445975.6.peg.1717, 445975.6.peg.840, 445975.6.peg.335, 445975.6.peg.791, 445975.6.peg.98, 445975.6.peg.517, 445975.6.peg.518, 445975.6.peg.99